One subsystem of 146827.6 (emmamglass/ProbioticsAndWomensHealth), a genome-scale metabolic model of Corynebacterium simulans: 7 reactions and 3 genes.
The model file names no subsystems; reactions are grouped by the subsystem or pathway that their identifiers have in BiGG, VMH, KEGG or MetaCyc, so a group may be only a fragment of its pathway.
The model names genes by KEGG entries, such as masw:AM586_05660. These are probably homologs, not this organism's own genes.

1. 4-carboxymethylenebut-2-en-4-olide lactonohydrolase, EC 3.1.1.45
   trans-4-Carboxymethylenebut-2-en-4-olide + H2O ⇌ Maleylacetate + H+  (cytosol)
   Genes: masw:AM586_05660

2. 4-Carboxymethylenebut-2-en-4-olide lactonohydrolase, EC 3.1.1.45
   4-Carboxymethylenebut-2-en-4-olide + H2O ⇌ H+ + Maleylacetate  (cytosol)
   Genes: masw:AM586_05660

3. 4-carboxymethylenebut-2-en-4-olide lactonohydrolase, EC 3.1.1.45
   2,5-Dichloro-carboxymethylenebut-2-en-4-olide + H2O → 2,5-Dichloro-4-oxohex-2-enedioate + H+  (cytosol)
   Genes: masw:AM586_05660

4. 2,3,5-trichlorodienelactone lactonohydrolase, EC 3.1.1.45
   2,3,5-Trichlorodienelactone + H2O → 2,3,5-Trichloromaleylacetate + H+  (cytosol)
   Genes: masw:AM586_05660

5. Protoanemonin lactonohydrolase, EC 3.1.1.45
   Protoanemonin + H2O ⇌ cis-Acetylacrylate + H+  (cytosol)
   Genes: masw:AM586_05660

6. rxn03706, EC 1.13.11.2
   4-Chlorocatechol + O2 → 5-Chloro-2-hydroxymuconic semialdehyde + H+  (cytosol)
   Genes: csp:WM42_1480

7. Chloroacetic acid halidohydrolase, EC 3.8.1.2, 3.8.1.3
   H2O + Chloroacetic acid ⇌ Cl- + H+ + Glycolate  (cytosol)
   Genes: cprv:CYPRO_1490

Subsystem: Chlorocyclohexane and chlorobenzene degradation